One subsystem of AGORA2 Escherichia coli P0302308 13, a genome-scale metabolic model of Escherichia coli P0302308 13, version 2.01: 3 reactions and 1 gene.

reaction | equation | compartment | EC | gene rule | PMID
Myo-Inositol 1-Phosphatase | H2O + 1D-myo-inositol 1-phosphate(2-) → myo-inositol + phosphate | cytosol | 3.1.3.25 | ECP030230813_RS15500 | -
Myo-Inositol 3-Phosphatase | H2O + 1D-myo-inositol 3-phosphate(2-) → myo-inositol + phosphate | cytosol | 3.1.3.25 | ECP030230813_RS15500 | -
Myo-Inositol 4-Phosphatase | H2O + 1D-myo-inositol 4-phosphate(2-) → myo-inositol + phosphate | cytosol | 3.1.3.25 | ECP030230813_RS15500 | -

Subsystem: Inositol phosphate metabolism